PWY-8184 in an organism or community that the file does not name
Subsystem of filtered-Reactions.tbl (DriesClose/Validation-PaRMMoSaHN), a genome-scale metabolic model of an organism or community that the file does not name. It holds 3 reactions and 1 gene.

reaction | equation | compartment | EC | gene rule | PMID
rxn00806_c0: L-Leucine:2-oxoglutarate aminotransferase | 2-Oxoglutarate + L-Leucine <-> L-Glutamate + 4MOP | cytosol | 2.6.1.42 | BCPNCO_07695 | -
rxn00903_c0: L-Valine:2-oxoglutarate aminotransferase | 2-Oxoglutarate + L-Valine <-> L-Glutamate + 3-Methyl-2-oxobutanoate | cytosol | 2.6.1.42 | BCPNCO_07695 | -
rxn01575_c0: L-Isoleucine:2-oxoglutarate aminotransferase | 2-Oxoglutarate + L-Isoleucine <-> L-Glutamate + 3MOP | cytosol | 2.6.1.42 | BCPNCO_07695 | -